Model Exported from COBRA Toolbox (sybirg/S12_gem): L-methionine biosynthesis II (plants)
Organism: an organism or community that the file does not name
3 reactions and 3 genes.

1. cobalamin-independent homocysteine transmethylase;cobalamin-independent methionine synthase;5-methyltetrahydropteroyltriglutamate:homocysteine S-methyltransferase;homocysteine methyltransferase
   5-methyltetrahydropteroyl tri-L-glutamate + L-homocysteine <-> tetrahydropteroyl tri-L-glutamate + L-methionine  (unknownCompartment1)
   Genes: RPPX_RS13865

2. 2-iminopropanoate deaminase
   2-iminopropanoate + H2O -> ammonium + pyruvate  (unknownCompartment1)
   Genes: RPPX_RS09985

3. cystathionine gamma-synthase
   L-cysteine + O-phospho-L-homoserine -> L-cystathionine + phosphate  (unknownCompartment1)
   Genes: RPPX_RS05885